A KEGG organism pathway
Organism: Flavobacterium agricola (Prokaryotes > Bacteria > Bacteroidota > Flavobacterium)
The steps and any description are KEGG's general ones. This genome's genes are matched to them by orthology.
Only part of this genome's gene assignments is listed here.

Reaction sequence 1 (genes listed for only part of it):
1) Oxaloacetate + Acetyl-CoA => Citrate. Citrate + CoA <=> Acetyl-CoA + H2O + Oxaloacetate (R00351, EC 2.3.3.1). Catalysed by citrate synthase: K5I29_08225.
2) Citrate => Isocitrate. Citrate <=> cis-Aconitate + H2O (R01325, EC 4.2.1.3). Catalysed by aconitate hydratase 2 / 2-methylisocitrate dehydratase: K5I29_00235. Then: Isocitrate <=> cis-Aconitate + H2O (R01900, EC 4.2.1.3). Catalysed by aconitate hydratase 2 / 2-methylisocitrate dehydratase: K5I29_00235. Alternatively: Citrate <=> Isocitrate (R01324, EC 4.2.1.3). Catalysed by aconitate hydratase 2 / 2-methylisocitrate dehydratase: K5I29_00235.
3) Isocitrate => 2-Oxoglutarate. Reaction R01899 then R00268 or R00267 or R00709.

Reaction sequence 2 (genes listed for only part of it):
1) L-Glutamate => N-Acetyl-L-glutamate. Reaction R00259.
2) N-Acetyl-L-glutamate => N-Acetyl-L-glutamate 5-phosphate. ATP + N-Acetyl-L-glutamate <=> ADP + N-Acetyl-L-glutamate 5-phosphate (R02649, EC 2.7.2.8). Catalysed by acetylglutamate kinase: argB (K5I29_06815).
3) N-Acetyl-L-glutamate 5-phosphate => N-Acetyl-L-glutamate 5-semialdehyde. N-Acetyl-L-glutamate 5-semialdehyde + Orthophosphate + NADP+ <=> N-Acetyl-L-glutamate 5-phosphate + NADPH + H+ (R03443, EC 1.2.1.38). Catalysed by N-acetyl-gamma-glutamyl-phosphate reductase: argC (K5I29_06800).
4) N-Acetyl-L-glutamate 5-semialdehyde => N-Acetylornithine. N-Acetylornithine + 2-Oxoglutarate <=> N-Acetyl-L-glutamate 5-semialdehyde + L-Glutamate (R02283, EC 2.6.1.11). Catalysed by acetylornithine/N-succinyldiaminopimelate aminotransferase: K5I29_06805, K5I29_07430.
5) N-Acetylornithine => L-Ornithine. Reaction R00669 or R02282.

Further reactions:
- 3-Methyl-2-oxobutanoic acid <=> L-Valine. L-Valine + 2-Oxoglutarate <=> 3-Methyl-2-oxobutanoic acid + L-Glutamate (R01214, EC 2.6.1.42). Catalysed by branched-chain amino acid aminotransferase: K5I29_04425, K5I29_07710.
- (S)-3-Methyl-2-oxopentanoic acid <=> L-Isoleucine. L-Isoleucine + 2-Oxoglutarate <=> (S)-3-Methyl-2-oxopentanoic acid + L-Glutamate (R02199, EC 2.6.1.42). Catalysed by branched-chain amino acid aminotransferase: K5I29_04425, K5I29_07710.
- L-Aspartate => 4-Phospho-L-aspartate. ATP + L-Aspartate <=> ADP + 4-Phospho-L-aspartate (R00480, EC 2.7.2.4). Catalysed by aspartate kinase: K5I29_12085.
- 4-Phospho-L-aspartate => L-Aspartate 4-semialdehyde. L-Aspartate 4-semialdehyde + Orthophosphate + NADP+ <=> 4-Phospho-L-aspartate + NADPH + H+ (R02291, EC 1.2.1.11). Catalysed by aspartate-semialdehyde dehydrogenase: K5I29_12230.
- Links 2-Oxoglutarate + L-Phenylalanine and L-Glutamate + Phenylpyruvate. L-Phenylalanine + 2-Oxoglutarate <=> Phenylpyruvate + L-Glutamate (R00694, EC 2.6.1.1). Catalysed by aspartate aminotransferase: K5I29_09215.
- Links 2-Oxoglutarate + L-Tyrosine and L-Glutamate + 3-(4-Hydroxyphenyl)pyruvate. L-Tyrosine + 2-Oxoglutarate <=> 3-(4-Hydroxyphenyl)pyruvate + L-Glutamate (R00734, EC 2.6.1.1). Catalysed by aspartate aminotransferase: K5I29_09215.
- 2-Oxoglutarate => Succinyl-CoA. 2-Oxoglutarate + CoA + NAD+ <=> Succinyl-CoA + CO2 + NADH + H+ (R08549, EC 1.2.1.105). Catalysed by 2-oxoglutarate dehydrogenase E1 component: K5I29_12465; dihydrolipoyl dehydrogenase: lpdA (K5I29_02090), lpdA (K5I29_02805); 2-oxoglutarate dehydrogenase E2 component (dihydrolipoamide succinyltransferase): K5I29_07500, odhB (K5I29_12470).
- 2-Oxoadipate => Glutaryl-CoA. 2-Oxoadipate + CoA + NAD+ <=> Glutaryl-CoA + CO2 + NADH + H+ (R01933, EC 1.2.1.-). Catalysed by dihydrolipoyl dehydrogenase: lpdA; 2-oxoglutarate dehydrogenase E2 component (dihydrolipoamide succinyltransferase): K5I29_07500, odhB.
- Pyruvate => Acetyl-CoA. Pyruvate + CoA + NAD+ <=> Acetyl-CoA + CO2 + NADH + H+ (R00209, EC 1.2.1.104). Catalysed by pyruvate dehydrogenase E1 component subunit alpha: pdhA (K5I29_00545); pyruvate dehydrogenase E1 component subunit beta: K5I29_13105; dihydrolipoyl dehydrogenase: lpdA; pyruvate dehydrogenase E2 component (dihydrolipoyllysine-residue acetyltransferase): K5I29_00550.
- 3-Methyl-2-oxobutanoic acid => 2-Methylpropanoyl-CoA. 3-Methyl-2-oxobutanoic acid + CoA + NAD+ <=> 2-Methylpropanoyl-CoA + CO2 + NADH + H+ (R01210, EC 1.2.1.25). Catalysed by dihydrolipoyl dehydrogenase: lpdA.
- 2-Oxobutanoate <=> (S)-2-Aminobutanoate. (S)-2-Aminobutanoate + 2-Oxoglutarate <=> 2-Oxobutanoate + L-Glutamate (R10991, EC 2.6.1.42). Catalysed by branched-chain amino acid aminotransferase: K5I29_04425, K5I29_07710.
- (S)-3-Methyl-2-oxopentanoic acid => (S)-2-Methylbutanoyl-CoA. (S)-3-Methyl-2-oxopentanoic acid + CoA + NAD+ <=> (S)-2-Methylbutanoyl-CoA + CO2 + NADH + H+ (R03171, EC 1.2.1.25). Catalysed by dihydrolipoyl dehydrogenase: lpdA.
- Oxaloacetate <=> L-Aspartate. L-Aspartate + 2-Oxoglutarate <=> Oxaloacetate + L-Glutamate (R00355, EC 2.6.1.1). Catalysed by aspartate aminotransferase: K5I29_09215.
- 4-Methyl-2-oxopentanoate <=> L-Leucine. L-Leucine + 2-Oxoglutarate <=> 4-Methyl-2-oxopentanoate + L-Glutamate (R01090, EC 2.6.1.42). Catalysed by branched-chain amino acid aminotransferase: K5I29_04425, K5I29_07710.
- 4-Methyl-2-oxopentanoate => 3-Methylbutanoyl-CoA. 4-Methyl-2-oxopentanoate + CoA + NAD+ <=> 3-Methylbutanoyl-CoA + CO2 + NADH + H+ (R01651, EC 1.2.1.25). Catalysed by dihydrolipoyl dehydrogenase: lpdA.
- Links 2-Oxo-5-methylthiopentanoic acid and Homomethionine. 2-Oxo-5-methylthiopentanoic acid + L-Amino acid <=> Homomethionine + 2-Oxo acid (R08622, EC 2.6.1.-). Catalysed by branched-chain amino acid aminotransferase: K5I29_04425, K5I29_07710.
- Links 2-Oxo-6-methylthiohexanoic acid and Dihomomethionine. 2-Oxo-6-methylthiohexanoic acid + L-Amino acid <=> Dihomomethionine + 2-Oxo acid (R08626, EC 2.6.1.-). Catalysed by branched-chain amino acid aminotransferase: K5I29_04425, K5I29_07710.

Name of this pathway: 2-Oxocarboxylic acid metabolism - Flavobacterium agricola
KEGG pathway fag01210
Class: Pathway map

2-Oxocarboxylic acids, also called 2-oxo acids and alpha-keto acids, are the most elementary set of metabolites that includes pyruvate (2-oxopropanoate), 2-oxobutanoate, oxaloacetate (2-oxosuccinate) and 2-oxoglutarate. This diagram illustrates the architecture of chain extension and modification reaction modules for 2-oxocarboxylic acids. The chain extension module RM001 is a tricarboxylic pathway where acetyl-CoA derived carbon is used to extend the chain length by one. The chain modification modules RM002 (including RM032) and RM033, together with a reductive amination step (RC00006 or RC00036), generate basic and branched-chain amino acids, respectively. The modification module RM030 is used in the biosynthesis of glucosinolates, a class of plant secondary metabolites, for conversion to oxime followed by addition of thio-glucose moiety. Furthermore, the chain extension from 2-oxoadipate to 2-oxosuberate is followed by coenzyme B biosynthesis in methonogenic archaea.

Modules complete in this genome:
- Citrate cycle, second carbon oxidation, 2-oxoglutarate => oxaloacetate (M00011)
- Pyruvate oxidation, pyruvate => acetyl-CoA (M00307)
